Path2Models BMID000000140576: Biosynthesis of type II polyketide products
Organism: Salmonella typhimurium (strain ATCC 68169 / UK-1)
1 reaction and 1 gene.
The model assigns no subsystems; reactions are grouped by the KEGG pathway of their KEGG reaction, so a group may be only a fragment of its pathway. Arrows are two-way because the pipeline did not curate directions.

1. FMNH2:NAD+ oxidoreductase, EC 1.5.1.-, 1.5.1.29, 1.5.1.39, 1.5.1.41, 1.5.1.42
   2 H(+) + NADH(2-) + flavin mononucleotide <=> FMNH2 + NAD(+)  (intracellular)
   Genes: STMUK_3964